One subsystem of glcAnaerobicNH4_2 (SBRG/MetPath), a genome-scale metabolic model of Escherichia coli str. K-12 substr. MG1655: 270 reactions and 7 genes (part 2 of 2).

134. Glycerol-3-phosphate transport via diffusion (extracellular to periplasm)
   Glycerol 3-phosphate [extracellular space] <=> Glycerol 3-phosphate [periplasm]
   Genes: phoE or ompF or ompN or ompC

135. D-glycerate transport via diffusion (extracellular to periplasm)
   (R)-Glycerate [extracellular space] <=> (R)-Glycerate [periplasm]
   Genes: phoE or ompF or ompN or ompC

136. Glycolate transport via diffusion (extracellular to periplasm)
   Glycolate [extracellular space] <=> Glycolate [periplasm]
   Genes: phoE or ompF or ompN or ompC

137. Glycerol transport via diffusion (extracellular to periplasm)
   Glycerol [extracellular space] <=> Glycerol [periplasm]
   Genes: phoE or ompF or ompN or ompC

138. Glycine transport via diffusion (extracellular to periplasm)
   Glycine [extracellular space] <=> Glycine [periplasm]
   Genes: phoE or ompF or ompN or ompC

139. GMP transport via diffusion (extracellular to periplasm)
   GMP [extracellular space] <=> GMP [periplasm]
   Genes: ompN or ompC or phoE or ompF

140. Guanosine transport via diffusion (extracellular to periplasm)
   Guanosine [extracellular space] <=> Guanosine [periplasm]
   Genes: phoE or ompF or ompN or ompC

141. Glutathione (ox) transport via diffusion (extracellular to periplasm)
   Oxidized glutathione [extracellular space] <=> Oxidized glutathione [periplasm]
   Genes: phoE or ompF or ompN or ompC

142. Glutathione transport via diffusion (extracellular to periplasm)
   Reduced glutathione [extracellular space] <=> Reduced glutathione [periplasm]
   Genes: phoE or ompF or ompN or ompC

143. GTP transport via diffusion (extracellular to periplasm)
   GTP [extracellular space] <=> GTP [periplasm]
   Genes: phoE or ompF or ompN or ompC

144. Hydrogen peroxide transport via diffusion (external)
   Hydrogen peroxide [extracellular space] <=> Hydrogen peroxide [periplasm]
   Genes: phoE or ompF or ompN or ompC

145. H2O transport via diffusion (extracellular to periplasm)
   H2O [extracellular space] <=> H2O [periplasm]
   Genes: ompA or ompL or ompC or phoE or ompG or ompN or ompF (can also be spontaneous)

146. H2s transport via diffusion (extracellular to periplasm)
   Hydrogen sulfide [extracellular space] <=> Hydrogen sulfide [periplasm]
   Genes: phoE or ompF or ompN or ompC

147. Hydrogen transport via diffusion (extracellular to periplasm)
   H2 [extracellular space] <=> H2 [periplasm]
   Genes: phoE or ompF or ompN or ompC

148. 3-hydroxycinnamic acid transport via diffusion (extracellular to periplasm)
   3-hydroxycinnamic acid [extracellular space] <=> 3-hydroxycinnamic acid [periplasm]
   Genes: phoE or ompF or ompN or ompC

149. Mercury (Hg+2) transport via diffusion (extracellular to periplasm)
   Hg2+ [extracellular space] <=> Hg2+ [periplasm]
   Genes: phoE or ompF or ompN or ompC

150. L-histidine transport via diffusion (extracellular to periplasm)
   L-Histidine [extracellular space] <=> L-Histidine [periplasm]
   Genes: phoE or ompF or ompN or ompC

151. L-homoserine transport via diffusion (extracellular to periplasm)
   L-Homoserine [extracellular space] <=> L-Homoserine [periplasm]
   Genes: phoE or ompF or ompN or ompC

152. 3-(3-hydroxyphenyl)propionate transport via diffusion (extracellular to periplasm)
   3-(3-hydroxy-phenyl)propionate [extracellular space] <=> 3-(3-hydroxy-phenyl)propionate [periplasm]
   Genes: ompF or ompN or ompC or phoE

153. Hexanoate transport via diffusion (extracellular to periplasm)
   Hexanoate (n-C6:0) [extracellular space] <=> Hexanoate (n-C6:0) [periplasm]
   Genes: ompC or phoE or ompF or ompN

154. Hypoxanthine transport via diffusion (extracellular to periplasm)
   Hypoxanthine [extracellular space] <=> Hypoxanthine [periplasm]
   Genes: phoE or ompF or ompN or ompC

155. Proton transport via diffusion (extracellular to periplasm)
   H+ [extracellular space] <=> H+ [periplasm]
   Genes: ompF or ompN or ompC or phoE

156. L-idonate transport via diffusion (extracellular to periplasm)
   L-Idonate [extracellular space] <=> L-Idonate [periplasm]
   Genes: phoE or ompF or ompN or ompC

157. L-isoleucine transport via diffusion (extracellular to periplasm)
   L-Isoleucine [extracellular space] <=> L-Isoleucine [periplasm]
   Genes: phoE or ompF or ompN or ompC

158. IMP transport via diffusion (extracellular to periplasm)
   IMP [extracellular space] <=> IMP [periplasm]
   Genes: phoE or ompF or ompN or ompC

159. Indole transport via diffusion (extracellular to periplasm)
   Indole [extracellular space] <=> Indole [periplasm]
   Genes: phoE or ompF or ompN or ompC

160. Inositol transport via diffusion (extracellular to periplasm)
   Myo-Inositol [extracellular space] <=> Myo-Inositol [periplasm]
   Genes: phoE or ompF or ompN or ompC

161. Isethionate transport via diffusion (extracellular to periplasm)
   Isethionic acid [extracellular space] <=> Isethionic acid [periplasm]
   Genes: phoE or ompF or ompN or ompC

162. Potassium transport via diffusion (extracellular to periplasm)
   Potassium [extracellular space] <=> Potassium [periplasm]
   Genes: phoE or ompF or ompN or ompC

163. L-lactate transport via diffusion (extracellular to periplasm)
   L-Lactate [extracellular space] <=> L-Lactate [periplasm]
   Genes: ompF or ompN or ompC or phoE

164. L-alanyl-D-glutamate transport via diffusion (extracellular to periplasm)
   L-alanine-D-glutamate [extracellular space] <=> L-alanine-D-glutamate [periplasm]
   Genes: ompC or ompN or phoE or ompF

165. L-alanyl-L-glutamate transport via diffusion (extracellular to periplasm)
   L-alanine-L-glutamate [extracellular space] <=> L-alanine-L-glutamate [periplasm]
   Genes: ompC or ompN or phoE or ompF

166. Lactose transport via diffusion (extracellular to periplasm)
   Lactose [extracellular space] <=> Lactose [periplasm]
   Genes: phoE or ompF or ompN or ompC

167. L-leucine transport via diffusion (extracellular to periplasm)
   L-Leucine [extracellular space] <=> L-Leucine [periplasm]
   Genes: phoE or ompF or ompN or ompC

168. Lipoate transport via diffusion (extracellular to periplasm)
   Lipoate [extracellular space] <=> Lipoate [periplasm]
   Genes: ompN or ompC or ompF or phoE

169. L-lysine transport via diffusion (extracellular to periplasm)
   L-Lysine [extracellular space] <=> L-Lysine [periplasm]
   Genes: phoE or ompF or ompN or ompC

170. L-Lyxose transport via diffusion (extracellular to periplasm)
   L-Lyxose [extracellular space] <=> L-Lyxose [periplasm]
   Genes: phoE or ompF or ompN or ompC

171. D-Malate transport via diffusion (extracellular to periplasm)
   D-Malate [extracellular space] <=> D-Malate [periplasm]
   Genes: ompC or ompN or phoE or ompF

172. Malate transport via diffusion (extracellular to periplasm)
   L-Malate [extracellular space] <=> L-Malate [periplasm]
   Genes: phoE or ompF or ompN or ompC

173. Mannose 6-phosphate transport via diffusion (extracellular to periplasm)
   D-Mannose 6-phosphate [extracellular space] <=> D-Mannose 6-phosphate [periplasm]
   Genes: phoE or ompF or ompN or ompC

174. 2-O-alpha-mannosyl-D-glycerate transport via diffusion (extracellular to periplasm)
   2(alpha-D-Mannosyl)-D-glycerate [extracellular space] <=> 2(alpha-D-Mannosyl)-D-glycerate [periplasm]
   Genes: phoE or ompF or ompN or ompC

175. D-mannose transport via diffusion (extracellular to periplasm)
   D-Mannose [extracellular space] <=> D-Mannose [periplasm]
   Genes: phoE or ompF or ompN or ompC

176. Melibiose transport via diffusion (extracellular to periplasm)
   Melibiose [extracellular space] <=> Melibiose [periplasm]
   Genes: phoE or ompF or ompN or ompC

177. Methanol transport via diffusion (extracellular to periplasm)
   Methanol [extracellular space] <=> Methanol [periplasm]
   Genes: ompN or ompF or ompC or phoE

178. D-methionine transport via diffusion (extracellular to periplasm)
   D-Methionine [extracellular space] <=> D-Methionine [periplasm]
   Genes: phoE or ompF or ompN or ompC

179. L-methionine S-oxide diffusion (extracellular)
   L-Methionine Sulfoxide [extracellular space] <=> L-Methionine Sulfoxide [periplasm]
   Genes: phoE or ompF or ompN or ompC

180. L-methionine R-oxide diffusion (extracellular)
   L-methionine-R-sulfoxide [extracellular space] <=> L-methionine-R-sulfoxide [periplasm]
   Genes: phoE or ompF or ompN or ompC

181. L-methionine transport via diffusion (extracellular to periplasm)
   L-Methionine [extracellular space] <=> L-Methionine [periplasm]
   Genes: phoE or ompF or ompN or ompC

182. Magnesium (Mg+2) transport via diffusion (extracellular to periplasm)
   Magnesium [extracellular space] <=> Magnesium [periplasm]
   Genes: phoE or ompF or ompN or ompC

183. Minocycline transport via diffusion (extracellular to periplasm)
   Minocycline [extracellular space] <=> Minocycline [periplasm]
   Genes: ompN or ompC or ompF or phoE

184. S-methyl-L-methionine transport via diffusion (extracellular to periplasm)
   S-Methyl-L-methionine [extracellular space] <=> S-Methyl-L-methionine [periplasm]
   Genes: phoE or ompF or ompN or ompC

185. Mannitol transport via diffusion (extracellular to periplasm)
   D-Mannitol [extracellular space] <=> D-Mannitol [periplasm]
   Genes: phoE or ompF or ompN or ompC

186. Manganese (Mn+2) transport via diffusion (extracellular to periplasm)
   Mn2+ [extracellular space] <=> Mn2+ [periplasm]
   Genes: phoE or ompF or ompN or ompC

187. Molybdate transport via diffusion (extracellular to periplasm)
   Molybdate [extracellular space] <=> Molybdate [periplasm]
   Genes: phoE or ompF or ompN or ompC

188. Methanesulfonate transport via diffusion (extracellular to periplasm)
   Methanesulfonate [extracellular space] <=> Methanesulfonate [periplasm]
   Genes: phoE or ompF or ompN or ompC

189. Nitrious oxide transport via diffusion (extracellular to periplasm)
   Nitrous oxide [extracellular space] <=> Nitrous oxide [periplasm]
   Genes: phoE or ompF or ompN or ompC

190. Nicotinic acid transport via diffusion (extracellular to periplasm)
   Nicotinate [extracellular space] <=> Nicotinate [periplasm]
   Genes: phoE or ompF or ompN or ompC

191. Sodium transport via diffusion (extracellular to periplasm)
   Sodium [extracellular space] <=> Sodium [periplasm]
   Genes: phoE or ompF or ompN or ompC

192. Ammonia transport via diffusion (extracellular to periplasm)
   Ammonium [extracellular space] <=> Ammonium [periplasm]
   Genes: phoE or ompF or ompN or ompC

193. Nickel transport via diffusion (extracellular to periplasm)
   Nickel [extracellular space] <=> Nickel [periplasm]
   Genes: phoE or ompF or ompN or ompC

194. NMN transport via diffusion (extracellular to periplasm)
   NMN [extracellular space] <=> NMN [periplasm]
   Genes: phoE or ompF or ompN or ompC

195. Nitrite transport via diffusion (extracellular to periplasm)
   Nitrite [extracellular space] <=> Nitrite [periplasm]
   Genes: phoE or ompF or ompN or ompC

196. Nitrate transport via diffusion (extracellular to periplasm)
   Nitrate [extracellular space] <=> Nitrate [periplasm]
   Genes: ompN or phoE or ompF or ompC

197. Nitric oxide transport via diffusion (extracellular to periplasm)
   Nitric oxide [extracellular space] <=> Nitric oxide [periplasm]
   Genes: phoE or ompF or ompN or ompC

198. Superoxide anion transport via diffusion (extracellular to periplasm)
   Superoxide anion [extracellular space] <=> Superoxide anion [periplasm]
   Genes: ompN or ompC or phoE or ompF

199. Oxygen transport via diffusion (extracellular to periplasm)
   O2 [extracellular space] <=> O2 [periplasm]
   Genes: phoE or ompF or ompN or ompC

200. Octanoate transport via diffusion (extracellular to periplasm)
   Octanoate (n-C8:0) [extracellular space] <=> Octanoate (n-C8:0) [periplasm]
   Genes: phoE or ompF or ompN or ompC

201. Ornithine transport via diffusion (extracellular to periplasm)
   Ornithine [extracellular space] <=> Ornithine [periplasm]
   Genes: phoE or ompF or ompN or ompC

202. Orotate transport via diffusion (extracellular to periplasm)
   Orotate [extracellular space] <=> Orotate [periplasm]
   Genes: ompC or ompN or ompF or phoE

203. Phenethylacetaldehyde transport via diffusion (extracellular to periplasm)
   Phenylacetaldehyde [extracellular space] <=> Phenylacetaldehyde [periplasm]
   Genes: phoE or ompF or ompN or ompC

204. Phenethylamine transport via diffusion (extracellular to periplasm)
   Phenethylamine [extracellular space] <=> Phenethylamine [periplasm]
   Genes: phoE or ompF or ompN or ompC

205. L-phenylalanine transport via diffusion (extracellular to periplasm)
   L-Phenylalanine [extracellular space] <=> L-Phenylalanine [periplasm]
   Genes: phoE or ompF or ompN or ompC

206. Phosphate transport via diffusion (extracellular to periplasm)
   Phosphate [extracellular space] <=> Phosphate [periplasm]
   Genes: phoE or ompF or ompN or ompC

207. Pantothenate transport via diffusion (extracellular to periplasm)
   (R)-Pantothenate [extracellular space] <=> (R)-Pantothenate [periplasm]
   Genes: phoE or ompF or ompN or ompC

208. Propanal transport via diffusion (extracellular to periplasm)
   Propanal [extracellular space] <=> Propanal [periplasm]
   Genes: phoE or ompF or ompN or ompC

209. Propionate transport via diffusion
   Propionate (n-C3:0) [extracellular space] <=> Propionate (n-C3:0) [periplasm]
   Genes: ompN or ompF or ompC or phoE

210. 3-phenylpropionate transport via diffusion (extracellular to periplasm)
   Phenylpropanoate [extracellular space] <=> Phenylpropanoate [periplasm]
   Genes: phoE or ompF or ompN or ompC

211. Phosphonate transport via diffusion (extracellular to periplasm)
   Phosphonate [extracellular space] <=> Phosphonate [periplasm]
   Genes: phoE or ompF or ompN or ompC

212. L-Prolinylglycine transport via diffusion (extracellular to periplasm)
   L-Prolinylglycine [extracellular space] <=> L-Prolinylglycine [periplasm]
   Genes: phoE or ompF or ompN or ompC

213. L-proline transport via diffusion (extracellular to periplasm)
   L-Proline [extracellular space] <=> L-Proline [periplasm]
   Genes: ompN or ompC or phoE or ompF

214. Psicoselysine transporter via diffusion (extracellular)
   Psicoselysine [extracellular space] <=> Psicoselysine [periplasm]
   Genes: ompC or ompN or phoE or ompF

215. Phospho-L-serine transport via diffusion (extracellular to periplasm)
   O-Phospho-L-serine [extracellular space] <=> O-Phospho-L-serine [periplasm]
   Genes: phoE or ompF or ompN or ompC

216. Putrescine transport via diffusion (extracellular to periplasm)
   Putrescine [extracellular space] <=> Putrescine [periplasm]
   Genes: phoE or ompF or ompN or ompC

217. Pyridoxamine transport via diffusion (extracellular)
   Pyridoxamine [extracellular space] <=> Pyridoxamine [periplasm]
   Genes: ompC or ompF or ompN or phoE

218. Pyridoxine transport via diffusion (extracellular)
   Pyridoxine [extracellular space] <=> Pyridoxine [periplasm]
   Genes: ompC or ompF or ompN or phoE

219. Pyridoxal transport via diffusion (extracellular)
   Pyridoxal [extracellular space] <=> Pyridoxal [periplasm]
   Genes: ompC or ompF or ompN or phoE

220. Pyruvate transport via diffusion (extracellular to periplasm)
   Pyruvate [extracellular space] <=> Pyruvate [periplasm]
   Genes: phoE or ompF or ompN or ompC

221. Quinate transport via diffusion (extracellular to periplasm)
   Quinate [extracellular space] <=> Quinate [periplasm]
   Genes: ompC or ompN or phoE or ompF

222. Ribose 5-phosphate transport via diffusion (extracellular to periplasm)
   Alpha-D-Ribose 5-phosphate [extracellular space] <=> Alpha-D-Ribose 5-phosphate [periplasm]
   Genes: phoE or ompF or ompN or ompC

223. Ribose transport via diffusion (extracellular to periplasm)
   D-Ribose [extracellular space] <=> D-Ribose [periplasm]
   Genes: phoE or ompF or ompN or ompC

224. L-rhamnose transport via diffusion (extracellular to periplasm)
   L-Rhamnose [extracellular space] <=> L-Rhamnose [periplasm]
   Genes: ompC or phoE or ompF or ompN

225. D-sorbitol transport via diffusion (extracellular to periplasm)
   D-Sorbitol [extracellular space] <=> D-Sorbitol [periplasm]
   Genes: phoE or ompF or ompN or ompC

226. Selenate transport via diffusion (extracellular to periplasm)
   Selenate [extracellular space] <=> Selenate [periplasm]
   Genes: ompN or ompF or ompC or phoE

227. L-serine transport via diffusion (extracellular to periplasm)
   L-Serine [extracellular space] <=> L-Serine [periplasm]
   Genes: phoE or ompF or ompN or ompC

228. Shikimate transport via diffusion (extracellular to periplasm)
   Shikimate [extracellular space] <=> Shikimate [periplasm]
   Genes: phoE or ompF or ompN or ompC

229. Selenite transport via diffusion (extracellular to periplasm)
   Selenite [extracellular space] <=> Selenite [periplasm]
   Genes: ompN or ompF or ompC or phoE

230. SO2 transport via diffusion (extracellular to periplasm)
   Sulfur dioxide [extracellular space] <=> Sulfur dioxide [periplasm]
   Genes: phoE or ompF or ompN or ompC

231. Sulfite transport via diffusion (extracellular to periplasm)
   Sulfite [extracellular space] <=> Sulfite [periplasm]
   Genes: phoE or ompF or ompN or ompC

232. Sulfate transport via diffusion (extracellular to periplasm)
   Sulfate [extracellular space] <=> Sulfate [periplasm]
   Genes: phoE or ompF or ompN or ompC

233. Spermidine transport via diffusion (extracellular to periplasm)
   Spermidine [extracellular space] <=> Spermidine [periplasm]
   Genes: phoE or ompF or ompN or ompC

234. Succinate transport via diffusion (extracellular to periplasm)
   Succinate [extracellular space] <=> Succinate [periplasm]
   Genes: phoE or ompF or ompN or ompC

235. Sucrose transport transport via diffusion (extracellular to periplasm)
   Sucrose [extracellular space] <=> Sucrose [periplasm]
   Genes: phoE or ompF or ompN or ompC

236. Sulfoaceate transport via diffusion (extracellular to periplasm)
   Sulfoacetate [extracellular space] <=> Sulfoacetate [periplasm]
   Genes: ompN or ompC or phoE or ompF

237. D-tartrate transport via diffusion (extracellular to periplasm)
   D-tartrate [extracellular space] <=> D-tartrate [periplasm]
   Genes: ompN or ompC or phoE or ompF

238. Tartrate transport via diffusion (extracellular to periplasm)
   L-tartrate [extracellular space] <=> L-tartrate [periplasm]
   Genes: phoE or ompF or ompN or ompC

239. Taurine transport via diffusion (extracellular to periplasm)
   Taurine [extracellular space] <=> Taurine [periplasm]
   Genes: phoE or ompF or ompN or ompC

240. Thiocyanate transport via diffusion (extracellular to periplasm)
   Thiocyanate [extracellular space] <=> Thiocyanate [periplasm]
   Genes: phoE or ompF or ompN or ompC

241. Thymidine transport via diffusion (extracellular to periplasm)
   Thymidine [extracellular space] <=> Thymidine [periplasm]
   Genes: phoE or ompF or ompN or ompC

242. Thiamine transport via diffusion (extracellular to periplasm)
   Thiamin [extracellular space] <=> Thiamin [periplasm]
   Genes: phoE or ompF or ompN or ompC

243. Phospho-L-threonine transport via diffusion (extracellular to periplasm)
   L-Threonine O-3-phosphate [extracellular space] <=> L-Threonine O-3-phosphate [periplasm]
   Genes: phoE or ompF or ompN or ompC

244. L-threonine transport via diffusion (extracellular to periplasm)
   L-Threonine [extracellular space] <=> L-Threonine [periplasm]
   Genes: phoE or ompF or ompN or ompC

245. Thymine transport via diffusion (extracellular to periplasm)
   Thymine [extracellular space] <=> Thymine [periplasm]
   Genes: ompF or ompN or ompC or phoE

246. Trimethylamine N-oxide transport via diffusion (extracellular to periplasm)
   Trimethylamine N-oxide [extracellular space] <=> Trimethylamine N-oxide [periplasm]
   Genes: phoE or ompF or ompN or ompC

247. Trimethylamine transport via diffusion (extracellular to periplasm)
   Trimethylamine [extracellular space] <=> Trimethylamine [periplasm]
   Genes: phoE or ompF or ompN or ompC

248. Trehalose transport via diffusion (extracellular to periplasm)
   Trehalose [extracellular space] <=> Trehalose [periplasm]
   Genes: phoE or ompF or ompN or ompC

249. L-tryptophan transport via diffusion (extracellular to periplasm)
   L-Tryptophan [extracellular space] <=> L-Tryptophan [periplasm]
   Genes: phoE or ompF or ompN or ompC

250. Thiosulfate transport via diffusion (extracellular to periplasm)
   Thiosulfate [extracellular space] <=> Thiosulfate [periplasm]
   Genes: phoE or ompF or ompN or ompC

251. Tetracycline transport via diffusion (extracellular to periplasm)
   Tetracycline [extracellular space] <=> Tetracycline [periplasm]
   Genes: ompN or ompC or ompF or phoE

252. Tungstate transport via diffusion (extracellular to periplasm)
   Tungstate [extracellular space] <=> Tungstate [periplasm]
   Genes: ompC or ompN or phoE or ompF

253. Tyramine transport via diffusion (extracellular to periplasm)
   Tyramine [extracellular space] <=> Tyramine [periplasm]
   Genes: phoE or ompF or ompN or ompC

254. Phopho-L-tyrosine transport via diffusion (extracellular to periplasm)
   Phosphotyrosine [extracellular space] <=> Phosphotyrosine [periplasm]
   Genes: ompC or phoE or ompF or ompN

255. L-tyrosine transport via diffusion (extracellular to periplasm)
   L-Tyrosine [extracellular space] <=> L-Tyrosine [periplasm]
   Genes: phoE or ompF or ompN or ompC

256. UDP-N-acetyl-D-glucosamine transport via diffusion (extracellular to periplasm)
   UDP-N-acetyl-D-glucosamine [extracellular space] <=> UDP-N-acetyl-D-glucosamine [periplasm]
   Genes: phoE or ompF or ompN or ompC

257. UDP-N-acetyl-D-galactosamine transport via diffusion (extracellular to periplasm)
   UDP-N-acetyl-D-galactosamine [extracellular space] <=> UDP-N-acetyl-D-galactosamine [periplasm]
   Genes: phoE or ompF or ompN or ompC

258. UDPgalactose transport via diffusion (extracellular to periplasm)
   UDPgalactose [extracellular space] <=> UDPgalactose [periplasm]
   Genes: phoE or ompF or ompN or ompC

259. UDP-D-glucuronate transport via diffusion (extracellular to periplasm)
   UDP-D-glucuronate [extracellular space] <=> UDP-D-glucuronate [periplasm]
   Genes: phoE or ompF or ompN or ompC

260. UDPglucose transport via diffusion (extracellular to periplasm)
   UDPglucose [extracellular space] <=> UDPglucose [periplasm]
   Genes: phoE or ompF or ompN or ompC

261. UMP transport via diffusion (extracellular to periplasm)
   UMP [extracellular space] <=> UMP [periplasm]
   Genes: ompF or ompN or ompC or phoE

262. Uracil transport via diffusion (extracellular to periplasm)
   Uracil [extracellular space] <=> Uracil [periplasm]
   Genes: phoE or ompF or ompN or ompC

263. Urea transport via diffusion (extracellular to periplasm)
   Urea [extracellular space] <=> Urea [periplasm]
   Genes: phoE or ompF or ompN or ompC

264. L-valine transport via diffusion (extracellular to periplasm)
   L-Valine [extracellular space] <=> L-Valine [periplasm]
   Genes: phoE or ompF or ompN or ompC

265. Xanthine transport via diffusion (extracellular to periplasm)
   Xanthine [extracellular space] <=> Xanthine [periplasm]
   Genes: phoE or ompF or ompN or ompC

266. XMP transport via diffusion (extracellular to periplasm)
   Xanthosine 5'-phosphate [extracellular space] <=> Xanthosine 5'-phosphate [periplasm]
   Genes: phoE or ompF or ompN or ompC

267. Xanthosine transport via diffusion (extracellular to periplasm)
   Xanthosine [extracellular space] <=> Xanthosine [periplasm]
   Genes: phoE or ompF or ompN or ompC

268. L-xylulose transport via diffusion (extracellular to periplasm)
   L-Xylulose [extracellular space] <=> L-Xylulose [periplasm]
   Genes: phoE or ompF or ompN or ompC

269. D-xylose transport via diffusion (extracellular to periplasm)
   D-Xylose [extracellular space] <=> D-Xylose [periplasm]
   Genes: phoE or ompF or ompN or ompC

270. Zinc (Zn+2) transport via diffusion (extracellular to periplasm)
   Zinc [extracellular space] <=> Zinc [periplasm]
   Genes: phoE or ompF or ompN or ompC

Subsystem: Transport, Outer Membrane Porin